Arginine and proline metabolism in Acidaminococcus fermentans (metagenomic species pangenome msp_0696)
Subsystem of Gut microbiome atlas model msp_0696, a genome-scale metabolic model of Acidaminococcus fermentans (metagenomic species pangenome msp_0696). It holds 21 reactions.
The model file names no subsystems; reactions are grouped by the subsystem or pathway that their identifiers have in BiGG, VMH, KEGG or MetaCyc, so a group may be only a fragment of its pathway.

reaction | equation | compartment | EC | gene rule | PMID
L-Arginine carboxy-lyase | L-Arginine + H+ -> CO2 + Agmatine | cytosol | 4.1.1.19 | - | -
Agmatine amidinohydrolase | H2O + Agmatine -> Urea + Putrescine | cytosol | 3.5.3.11 | - | -
N2-Acetyl-L-ornithine amidohydrolase | H2O + N-Acetylornithine -> Acetate + Ornithine | cytosol | 3.5.1.14, 3.5.1.16 | - | -
L-Ornithine carboxy-lyase | Ornithine + H+ -> CO2 + Putrescine | cytosol | 4.1.1.17 | - | -
Carbamoyl-phosphate:L-ornithine carbamoyltransferase | Ornithine + Carbamoylphosphate -> Phosphate + 2 H+ + Citrulline | cytosol | 2.1.3.3 | - | -
L-Proline:NAD+ 5-oxidoreductase | NAD + L-Proline <-> NADH + H+ + 1-Pyrroline-5-carboxylate | cytosol | 1.5.1.2 | - | -
L-Proline:NADP+ 5-oxidoreductase | NADP + L-Proline <-> NADPH + H+ + 1-Pyrroline-5-carboxylate | cytosol | 1.5.1.2 | - | -
Creatinine amidohydrolase | H2O + Creatinine -> Creatine | cytosol | 3.5.2.10 | - | -
4-Aminobutyraldehyde:NAD+ oxidoreductase | H2O + NADP + 4-Aminobutanal -> NADPH + 2 H+ + GABA | cytosol | 1.2.1.3 | - | -
alpha-Aminobutyryl histidine hydrolase | H2O + Homocarnosine <-> L-Histidine + GABA | cytosol | 3.4.13.3 | - | -
N2-Acetyl-L-ornithine:2-oxoglutarate aminotransferase | 2-Oxoglutarate + N-Acetylornithine <-> L-Glutamate + 2-Acetamido-5-oxopentanoate | cytosol | 2.6.1.11 | - | -
ATP:L-glutamate 5-phosphotransferase | ATP + L-Glutamate + H+ <-> ADP + L-Glutamyl 5-phosphate | cytosol | 2.7.2.11 | - | -
L-Glutamate-5-semialdehyde:NADP+ 5-oxidoreductase (phosphorylationg) | NADP + Phosphate + L-Glutamate5-semialdehyde <-> NADPH + L-Glutamyl 5-phosphate | cytosol | 1.2.1.41 | - | -
Acetyl-CoA:L-glutamate N-acetyltransferase | Acetyl-CoA + L-Glutamate -> CoA + H+ + N-Acetyl-L-glutamate | cytosol | 2.3.1.1 | - | -
ATP:N-acetyl-L-glutamate 5-phosphotransferase | ATP + H+ + N-Acetyl-L-glutamate <-> ADP + n-acetylglutamyl-phosphate | cytosol | 2.7.2.8 | - | -
N-Acetyl-L-glutamate-5-semialdehyde:NADP+ 5-oxidoreductase | NADP + Phosphate + 2-Acetamido-5-oxopentanoate <-> NADPH + n-acetylglutamyl-phosphate | cytosol | 1.2.1.38 | - | -
4-aminobutanal:NAD+ 1-oxidoreductase | H2O + NAD + 4-Aminobutanal -> NADH + 2 H+ + GABA | cytosol | 1.2.1.19, 1.2.1.3 | - | -
4-Guanidinobutanamide amidohydrolase | H2O + 4-Guanidinobutanamide -> NH3 + 4-Guanidinobutanoate | cytosol | 3.5.1.4 | - | -
trans-4-Hydroxy-L-proline:NAD+ 5-oxidoreductase | NAD + trans-4-Hydroxy-L-proline <-> NADH + H+ + 3-Hydroxy-L-1-pyrroline-5-carboxylate | cytosol | 1.5.1.2, 1.5.1.12 | - | -
trans-4-Hydroxy-L-proline:NADP+ 5-oxidoreductase | NADP + trans-4-Hydroxy-L-proline <-> NADPH + H+ + 3-Hydroxy-L-1-pyrroline-5-carboxylate | cytosol | 1.5.1.2, 1.5.1.12 | - | -
N4-Acetylaminobutanal:NAD+ oxidoreductase | H2O + NAD + N4-Acetylaminobutanal -> NADH + 2 H+ + 4-Acetamidobutanoate | cytosol | 1.2.1.3 | - | -